Reactions with no subsystem in an organism or community that the file does not name (part 1 of 3)
Subsystem of S1_minglc_871_04-11-2021 (andreas-wagner-uzh/community-assembly-2022), a genome-scale metabolic model of an organism or community that the file does not name. It holds 733 reactions.

1. ijo1366_ECOLI_1233_NTD8pp
   H2O + dGMP → Phosphate + Deoxyguanosine  (periplasm)

2. ijo1366_ECOLI_1177_FEROpp
   O2 + 4 Fe2+ + 4 H+ → 2 H2O + 4 fe3  (periplasm)

3. ijo1366_ECOLI_1274_PEAMNOpp
   H2O + O2 + peamn → h2o2 + pacald + nh4  (periplasm)

4. ijo1366_ECOLI_1251_GLUNpp
   H2O + gln-L → glu-L + nh4  (periplasm)

5. ijo1366_ECOLI_1232_NTD3pp
   H2O + dcmp → Phosphate + dcyt  (periplasm)

6. ijo1366_ECOLI_1308_PLIPA1E180pp
   H2O + pe180 → 2agpe180 + H+ + ocdca  (periplasm)

7. ijo1366_ECOLI_1252_G2PPpp
   H2O + glyc2p → Phosphate + glyc  (periplasm)

8. ijo1366_ECOLI_1169_CLPNS140pp
   2 pg140 ⇌ glyc + clpn140  (periplasm)

9. ijo1366_ECOLI_1170_CLPNS141pp
   2 pg141 ⇌ glyc + clpn141  (periplasm)

10. ijo1366_ECOLI_1173_CLPNS180pp
   2 pg180 ⇌ glyc + clpn180  (periplasm)

11. ijo1366_ECOLI_1168_CLPNS120pp
   2 pg120 ⇌ glyc + clpn120  (periplasm)

12. ijo1366_ECOLI_1174_CLPNS181pp
   2 pg181 ⇌ glyc + clpn181  (periplasm)

13. ijo1366_ECOLI_1172_CLPNS161pp
   2 pg161 ⇌ glyc + clpn161  (periplasm)

14. ijo1366_ECOLI_1171_CLPNS160pp
   2 pg160 ⇌ glyc + clpn160  (periplasm)

15. ijo1366_ECOLI_1222_CLPNH160pp
   H2O + clpn160 → H+ + pa160 + pg160  (periplasm)

16. ijo1366_ECOLI_1285_PAPA160pp
   H2O + pa160 → 12dgr160 + Phosphate  (periplasm)

17. ijo1366_ECOLI_1286_PLIPA2A160pp
   H2O + pa160 → 1hdecg3p + H+ + hdca  (periplasm)

18. ijo1366_ECOLI_1196_LPLIPAL1A160pp
   1hdecg3p + H2O → H+ + glyc3p + hdca  (periplasm)

19. ijo1366_ECOLI_1287_PLIPA1A160pp
   H2O + pa160 → 2hdecg3p + hdca  (periplasm)

20. ijo1366_ECOLI_1317_PLIPA2G160pp
   H2O + pg160 → 1agpg160 + H+ + hdca  (periplasm)

21. ijo1366_ECOLI_1190_LPLIPAL1G160pp
   1agpg160 + H2O → H+ + hdca + g3pg  (periplasm)

22. ijo1366_ECOLI_1245_GPDDA4pp
   H2O + g3pg → H+ + glyc3p + glyc  (periplasm)

23. ijo1366_ECOLI_1318_PLIPA1G160pp
   H2O + pg160 → 2agpg160 + H+ + hdca  (periplasm)

24. E. coli biomass objective function (iJO1366) - WT - with 53.95 GAM estimate
   0.000223 2-Demethylmenaquinol 8 [cytosol] + 2.5e-05 [2Fe-2S] iron-sulfur cluster [cytosol] + 0.000248 [4Fe-4S] iron-sulfur cluster [cytosol] + 48.7529 H2O [cytosol] + 54.12 ATP [cytosol] + 0.001787 NAD [cytosol] + 4.5e-05 NADH [cytosol] + 0.000335 NADPH [cytosol] + 0.000112 NADP [cytosol] + 0.000168 CoA [cytosol] + 0.000223 FAD [cytosol] + 0.000223 Pyridoxal phosphate [cytosol] + 0.000223 S-Adenosyl-L-methionine [cytosol] + 0.006388 Fe2+ [cytosol] + 0.000279 Acetyl-CoA [cytosol] + 0.255712 L-Glutamate [cytosol] + 0.000223 Heme [cytosol] + 0.000658 Manganese [cytosol] + 0.595297 Glycine [cytosol] + 0.000324 Zn2+ [cytosol] + 0.499149 L-Alanine [cytosol] + 0.209121 GTP [cytosol] + 0.333448 L-Lysine [cytosol] + 0.234232 L-Aspartate [cytosol] + 0.000223 GSH [cytosol] + 0.004126 Sulfate [cytosol] + 0.28742 L-Arginine [cytosol] + 0.129799 CTP [cytosol] + 0.255712 L-Glutamine [cytosol] + 0.209684 L-Serine [cytosol] + 0.000223 TPP [cytosol] + 0.149336 L-Methionine [cytosol] + 0.140101 UTP [cytosol] + 0.004952 Ca2+ [cytosol] + 0.055234 L-Tryptophan [cytosol] + 0.180021 L-Phenylalanine [cytosol] + 0.133993 L-Tyrosine [cytosol] + 3.1e-05 Malonyl-CoA [cytosol] + 9.8e-05 Succinyl-CoA [cytosol] + 0.088988 L-Cysteine [cytosol] + 0.000223 Tetrahydrofolate [cytosol] + 2e-06 btn [cytosol] + 0.437778 L-Leucine [cytosol] + 0.024805 dATP [cytosol] + 0.03327 Putrescine [cytosol] + 0.092056 L-Histidine [cytosol] + 0.000223 5-10-Methylenetetrahydrofolate [cytosol] + 0.214798 L-Proline [cytosol] + 0.234232 L-Asparagine [cytosol] + 2.4e-05 Co2+ [cytosol] + 0.154187 glycogen [cytosol] + 0.411184 L-Valine [cytosol] + 0.246506 L-Threonine [cytosol] + 0.000223 adocbl [cytosol] + 0.000223 10-Formyltetrahydrofolate [cytosol] + 0.18569 K+ [cytosol] + 0.000223 chor [cytosol] + 0.000223 Riboflavin [cytosol] + 0.025612 dGTP [cytosol] + 0.000307 ni2 [cytosol] + 0.008253 Mg [cytosol] + 0.006744 Spermidine [cytosol] + 0.000223 QH2 [cytosol] + 0.282306 L-Isoleucine [cytosol] + 0.000223 5mthf [cytosol] + 0.025612 dCTP [cytosol] + 0.024805 TTP [cytosol] + 0.004952 cl [cytosol] + 0.000223 Siroheme [cytosol] + 0.012379 NH3 [cytosol] + 5.5e-05 udcpdp [cytosol] + 0.000223 Menaquinol [cytosol] + 7e-06 Molybdate [cytosol] + 0.000116 Bis-molybdopterin guanine dinucleotide [cytosol] + 0.002944 clpn160 [periplasm] + 0.00229 clpn161 [periplasm] + 0.00118 clpn181 [periplasm] + 0.008151 colipa [extracellular space] + 0.000674 cu2 [cytosol] + 0.000223 Enterochelin [cytosol] + 0.007428 fe3 [cytosol] + 0.000223 Heme O C49H56FeN4O5 [cytosol] + 3e-06 Lipoate (protein bound) [cytosol] + 7e-06 Molybdopterin cytosine dinucleotide [cytosol] + 7e-06 Molybdopterin guanine dinucleotide [cytosol] + 0.001345 murein3p3p [periplasm] + 0.000605 murein3px4p [periplasm] + 0.005381 murein4p4p [periplasm] + 0.005448 murein4px4p [periplasm] + 0.000673 murein4px4px4p [periplasm] + 0.012366 Phosphatidylethanolamine (dihexadecanoyl, n-C16:0) [cytosol] + 0.031798 pe160 [periplasm] + 0.009618 Phosphatidylethanolamine (dihexadec-9enoyl, n-C16:1) [cytosol] + 0.024732 pe161 [periplasm] + 0.004957 Phosphatidylethanolamine (dioctadec-11-enoyl, n-C18:1) [cytosol] + 0.012747 pe181 [periplasm] + 0.005707 Phosphatidylglycerol (dihexadecanoyl, n-C16:0) [cytosol] + 0.004892 pg160 [periplasm] + 0.004439 Phosphatidylglycerol (dihexadec-9-enoyl, n-C16:1) [cytosol] + 0.003805 pg161 [periplasm] + 0.002288 Phosphatidylglycerol (dioctadec-11-enoyl, n-C18:1) [cytosol] + 0.001961 pg181 [periplasm] → 53.95 ADP [cytosol] + 53.9459 Phosphate [cytosol] + 0.749831 PPi [cytosol] + 53.95 H+ [cytosol]

25. ijo1366_ECOLI_1223_CLPNH161pp
   H2O + clpn161 → H+ + pa161 + pg161  (periplasm)

26. ijo1366_ECOLI_1288_PAPA161pp
   H2O + pa161 → 12dgr161 + Phosphate  (periplasm)

27. ijo1366_ECOLI_1290_PLIPA1A161pp
   H2O + pa161 → 2hdec9eg3p + hdcea  (periplasm)

28. ijo1366_ECOLI_1289_PLIPA2A161pp
   H2O + pa161 → 1hdec9eg3p + H+ + hdcea  (periplasm)

29. ijo1366_ECOLI_1195_LPLIPAL1A161pp
   1hdec9eg3p + H2O → H+ + glyc3p + hdcea  (periplasm)

30. ijo1366_ECOLI_1320_PLIPA1G161pp
   H2O + pg161 → 2agpg161 + H+ + hdcea  (periplasm)

31. ijo1366_ECOLI_1319_PLIPA2G161pp
   H2O + pg161 → 1agpg161 + H+ + hdcea  (periplasm)

32. ijo1366_ECOLI_1191_LPLIPAL1G161pp
   1agpg161 + H2O → H+ + g3pg + hdcea  (periplasm)

33. ijo1366_ECOLI_1225_CLPNH181pp
   H2O + clpn181 → H+ + pa181 + pg181  (periplasm)

34. ijo1366_ECOLI_1294_PAPA181pp
   H2O + pa181 → 12dgr181 + Phosphate  (periplasm)

35. ijo1366_ECOLI_1295_PLIPA2A181pp
   H2O + pa181 → 1odec11eg3p + H+ + ocdcea  (periplasm)

36. ijo1366_ECOLI_1197_LPLIPAL1A181pp
   1odec11eg3p + H2O → H+ + glyc3p + ocdcea  (periplasm)

37. ijo1366_ECOLI_1296_PLIPA1A181pp
   H2O + pa181 → 2odec11eg3p + ocdcea  (periplasm)

38. ijo1366_ECOLI_1324_PLIPA1G181pp
   H2O + pg181 → 2agpg181 + H+ + ocdcea  (periplasm)

39. ijo1366_ECOLI_1323_PLIPA2G181pp
   H2O + pg181 → 1agpg181 + H+ + ocdcea  (periplasm)

40. ijo1366_ECOLI_1193_LPLIPAL1G181pp
   1agpg181 + H2O → H+ + g3pg + ocdcea  (periplasm)

41. ijo1366_ECOLI_1219_CLPNH120pp
   H2O + clpn120 → H+ + pa120 + pg120  (periplasm)

42. ijo1366_ECOLI_1277_PLIPA2A120pp
   H2O + pa120 → 1ddecg3p + H+ + ddca  (periplasm)

43. ijo1366_ECOLI_1194_LPLIPAL1A120pp
   1ddecg3p + H2O → H+ + glyc3p + ddca  (periplasm)

44. ijo1366_ECOLI_1278_PLIPA1A120pp
   H2O + pa120 → 2ddecg3p + ddca  (periplasm)

45. ijo1366_ECOLI_1276_PAPA120pp
   H2O + pa120 → 12dgr120 + Phosphate  (periplasm)

46. ijo1366_ECOLI_1311_PLIPA2G120pp
   H2O + pg120 → 1agpg120 + H+ + ddca  (periplasm)

47. ijo1366_ECOLI_1187_LPLIPAL1G120pp
   1agpg120 + H2O → H+ + ddca + g3pg  (periplasm)

48. ijo1366_ECOLI_1312_PLIPA1G120pp
   H2O + pg120 → 2agpg120 + H+ + ddca  (periplasm)

49. ijo1366_ECOLI_1224_CLPNH180pp
   H2O + clpn180 → H+ + pa180 + pg180  (periplasm)

50. ijo1366_ECOLI_1292_PLIPA2A180pp
   H2O + pa180 → 1odecg3p + H+ + ocdca  (periplasm)

51. ijo1366_ECOLI_1198_LPLIPAL1A180pp
   1odecg3p + H2O → H+ + glyc3p + ocdca  (periplasm)

52. ijo1366_ECOLI_1293_PLIPA1A180pp
   H2O + pa180 → 2odecg3p + ocdca  (periplasm)

53. ijo1366_ECOLI_1291_PAPA180pp
   H2O + pa180 → 12dgr180 + Phosphate  (periplasm)

54. ijo1366_ECOLI_1322_PLIPA1G180pp
   H2O + pg180 → 2agpg180 + H+ + ocdca  (periplasm)

55. ijo1366_ECOLI_1321_PLIPA2G180pp
   H2O + pg180 → 1agpg180 + H+ + ocdca  (periplasm)

56. ijo1366_ECOLI_1192_LPLIPAL1G180pp
   1agpg180 + H2O → H+ + ocdca + g3pg  (periplasm)

57. ijo1366_ECOLI_1221_CLPNH141pp
   H2O + clpn141 → H+ + pa141 + pg141  (periplasm)

58. ijo1366_ECOLI_1282_PAPA141pp
   H2O + pa141 → 12dgr141 + Phosphate  (periplasm)

59. ijo1366_ECOLI_1283_PLIPA2A141pp
   H2O + pa141 → 1tdec7eg3p + H+ + ttdcea  (periplasm)

60. ijo1366_ECOLI_1199_LPLIPAL1A141pp
   1tdec7eg3p + H2O → H+ + glyc3p + ttdcea  (periplasm)

61. ijo1366_ECOLI_1284_PLIPA1A141pp
   H2O + pa141 → 2tdec7eg3p + ttdcea  (periplasm)

62. ijo1366_ECOLI_1316_PLIPA1G141pp
   H2O + pg141 → 2agpg141 + H+ + ttdcea  (periplasm)

63. ijo1366_ECOLI_1315_PLIPA2G141pp
   H2O + pg141 → 1agpg141 + H+ + ttdcea  (periplasm)

64. ijo1366_ECOLI_1189_LPLIPAL1G141pp
   1agpg141 + H2O → H+ + g3pg + ttdcea  (periplasm)

65. ijo1366_ECOLI_1220_CLPNH140pp
   H2O + clpn140 → H+ + pa140 + pg140  (periplasm)

66. ijo1366_ECOLI_1279_PAPA140pp
   H2O + pa140 → 12dgr140 + Phosphate  (periplasm)

67. ijo1366_ECOLI_1281_PLIPA1A140pp
   H2O + pa140 → 2tdecg3p + ttdca  (periplasm)

68. ijo1366_ECOLI_1280_PLIPA2A140pp
   H2O + pa140 → 1tdecg3p + H+ + ttdca  (periplasm)

69. ijo1366_ECOLI_1200_LPLIPAL1A140pp
   1tdecg3p + H2O → H+ + glyc3p + ttdca  (periplasm)

70. ijo1366_ECOLI_1313_PLIPA2G140pp
   H2O + pg140 → 1agpg140 + H+ + ttdca  (periplasm)

71. ijo1366_ECOLI_1188_LPLIPAL1G140pp
   1agpg140 + H2O → H+ + g3pg + ttdca  (periplasm)

72. ijo1366_ECOLI_1314_PLIPA1G140pp
   H2O + pg140 → 2agpg140 + H+ + ttdca  (periplasm)

73. ijo1366_ECOLI_1275_TYROXDApp
   H2O + O2 + tym → h2o2 + nh4 + 4hoxpacd  (periplasm)

74. ijo1366_ECOLI_1307_PLIPA2E180pp
   H2O + pe180 → 1agpe180 + H+ + ocdca  (periplasm)

75. ijo1366_ECOLI_1185_LPLIPAL1E180pp
   1agpe180 + H2O → H+ + Glycerophosphoethanolamine + ocdca  (periplasm)

76. ijo1366_ECOLI_1244_GPDDA2pp
   H2O + Glycerophosphoethanolamine → H+ + glyc3p + etha  (periplasm)

77. ijo1366_ECOLI_1217_ARGDCpp
   arg-L + H+ → co2 + agm  (periplasm)

78. ijo1366_ECOLI_1299_PLIPA2E140pp
   H2O + pe140 → 1agpe140 + H+ + ttdca  (periplasm)

79. ijo1366_ECOLI_1181_LPLIPAL1E140pp
   1agpe140 + H2O → H+ + Glycerophosphoethanolamine + ttdca  (periplasm)

80. ijo1366_ECOLI_1334_R5PPpp
   H2O + r5p → Phosphate + rib-D  (periplasm)

81. ijo1366_ECOLI_1255_NTP3pp
   H2O + gtp → Phosphate + gdp + H+  (periplasm)

82. ijo1366_ECOLI_2083_LIPAHTex
   h + hdca + lipa → h2o + halipa  (extracellular space)

83. ijo1366_ECOLI_1353_MCTP1App
   murein5p5p → ala-D + murein5px4p  (periplasm)

84. ECOLI_1_Biomass
   H2O [cytosol] + ATP [cytosol] + NAD [cytosol] + NADP [cytosol] + CoA [cytosol] + FAD [cytosol] + Pyridoxal phosphate [cytosol] + S-Adenosyl-L-methionine [cytosol] + Fe2+ [cytosol] + L-Glutamate [cytosol] + Heme [cytosol] + Manganese [cytosol] + Glycine [cytosol] + Zn2+ [cytosol] + L-Alanine [cytosol] + GTP [cytosol] + L-Lysine [cytosol] + L-Aspartate [cytosol] + Sulfate [cytosol] + L-Arginine [cytosol] + CTP [cytosol] + L-Glutamine [cytosol] + L-Serine [cytosol] + TPP [cytosol] + L-Methionine [cytosol] + UTP [cytosol] + Ca2+ [cytosol] + L-Tryptophan [cytosol] + L-Phenylalanine [cytosol] + L-Tyrosine [cytosol] + L-Cysteine [cytosol] + Tetrahydrofolate [cytosol] + C00115 [cytosol] + L-Leucine [cytosol] + dATP [cytosol] + L-Histidine [cytosol] + 5-10-Methylenetetrahydrofolate [cytosol] + L-Proline [cytosol] + L-Asparagine [cytosol] + Co2+ [cytosol] + L-Valine [cytosol] + L-Threonine [cytosol] + 10-Formyltetrahydrofolate [cytosol] + K+ [cytosol] + Riboflavin [cytosol] + dGTP [cytosol] + Mg [cytosol] + L-Isoleucine [cytosol] + dCTP [cytosol] + TTP [cytosol] + Siroheme [cytosol] + NH3 [cytosol] + C03543 [cytosol] + 2-Octaprenyl-6-hydroxyphenol [cytosol] + kdo2-lipid iva [extracellular space] + Molybdate [cytosol] + cu2 [cytosol] + fe3 [cytosol] + murein5px4p [periplasm] + Phosphatidylethanolamine (dihexadecanoyl, n-C16:0) [cytosol] + pe160 [periplasm] + Phosphatidylethanolamine (dihexadec-9enoyl, n-C16:1) [cytosol] + pe161 [periplasm] → ADP [cytosol] + Phosphate [cytosol] + PPi [cytosol] + H+ [cytosol]

85. ijo1366_ECOLI_1271_MLDCP1App
   H2O + murein5px4p → alaala + murein3px4p  (periplasm)

86. ijo1366_ECOLI_1259_MDDEP2pp
   H2O + murein3px4p → murein4p3p  (periplasm)

87. ijo1366_ECOLI_1350_MLTGY2pp
   murein4p3p → anhgm3p + anhgm4p  (periplasm)

88. ijo1366_ECOLI_1214_AGM3PApp
   H2O + anhgm3p → LalaDgluMdap + anhgm  (periplasm)

89. ijo1366_ECOLI_1216_AGM4PApp
   H2O + anhgm4p → LalaDgluMdapDala + anhgm  (periplasm)

90. ijo1366_ECOLI_1346_4PCPpp
   H2O + LalaDgluMdapDala → ala-D + LalaDgluMdap  (periplasm)

91. ijo1366_ECOLI_1215_AGM4PCPpp
   H2O + anhgm4p → ala-D + anhgm3p  (periplasm)

92. ijo1366_ECOLI_1260_MLDCP2Bpp
   H2O + murein4p3p → ala-D + murein3p3p  (periplasm)

93. ijo1366_ECOLI_1349_MLTGY3pp
   murein3p3p → 2 anhgm3p  (periplasm)

94. ijo1366_ECOLI_1272_MDDEP3pp
   H2O + murein5px4p → murein5p4p  (periplasm)

95. ijo1366_ECOLI_1265_MDDCP4pp
   H2O + murein5p4p → ala-D + murein4p4p  (periplasm)

96. ijo1366_ECOLI_1351_MLTGY1pp
   murein4p4p → 2 anhgm4p  (periplasm)

97. ijo1366_ECOLI_1261_MLDCP1Bpp
   H2O + murein4p4p → ala-D + murein4p3p  (periplasm)

98. ijo1366_ECOLI_1270_MDDCP1pp
   H2O + murein5px4p → ala-D + murein4px4p  (periplasm)

99. ijo1366_ECOLI_1262_MDDEP1pp
   H2O + murein4px4p → murein4p4p  (periplasm)

100. E. coli biomass objective function (iJO1366) - core - with 53.95 GAM estimate
   2.6e-05 [2Fe-2S] iron-sulfur cluster [cytosol] + 0.00026 [4Fe-4S] iron-sulfur cluster [cytosol] + 48.6015 H2O [cytosol] + 54.1248 ATP [cytosol] + 0.001831 NAD [cytosol] + 0.000447 NADP [cytosol] + 0.000576 CoA [cytosol] + 0.000223 FAD [cytosol] + 0.000223 Pyridoxal phosphate [cytosol] + 0.000223 S-Adenosyl-L-methionine [cytosol] + 0.006715 Fe2+ [cytosol] + 0.26316 L-Glutamate [cytosol] + 0.000223 Heme [cytosol] + 0.000691 Manganese [cytosol] + 0.612638 Glycine [cytosol] + 0.000341 Zn2+ [cytosol] + 0.513689 L-Alanine [cytosol] + 0.215096 GTP [cytosol] + 0.343161 L-Lysine [cytosol] + 0.241055 L-Aspartate [cytosol] + 0.004338 Sulfate [cytosol] + 0.295792 L-Arginine [cytosol] + 0.133508 CTP [cytosol] + 0.26316 L-Glutamine [cytosol] + 0.215792 L-Serine [cytosol] + 0.000223 TPP [cytosol] + 0.153686 L-Methionine [cytosol] + 0.144104 UTP [cytosol] + 0.005205 Ca2+ [cytosol] + 0.056843 L-Tryptophan [cytosol] + 0.185265 L-Phenylalanine [cytosol] + 0.137896 L-Tyrosine [cytosol] + 0.09158 L-Cysteine [cytosol] + 0.000223 Tetrahydrofolate [cytosol] + 2e-06 btn [cytosol] + 0.450531 L-Leucine [cytosol] + 0.026166 dATP [cytosol] + 0.094738 L-Histidine [cytosol] + 0.000223 5-10-Methylenetetrahydrofolate [cytosol] + 0.221055 L-Proline [cytosol] + 0.241055 L-Asparagine [cytosol] + 2.5e-05 Co2+ [cytosol] + 0.423162 L-Valine [cytosol] + 0.253687 L-Threonine [cytosol] + 0.000223 10-Formyltetrahydrofolate [cytosol] + 0.195193 K+ [cytosol] + 0.000223 Riboflavin [cytosol] + 0.027017 dGTP [cytosol] + 0.000323 ni2 [cytosol] + 0.008675 Mg [cytosol] + 0.290529 L-Isoleucine [cytosol] + 0.027017 dCTP [cytosol] + 0.026166 TTP [cytosol] + 0.005205 cl [cytosol] + 0.000223 Siroheme [cytosol] + 0.013013 NH3 [cytosol] + 5.5e-05 udcpdp [cytosol] + 0.000223 2-Octaprenyl-6-hydroxyphenol [cytosol] + 0.019456 kdo2-lipid iva [extracellular space] + 7e-06 Molybdate [cytosol] + 0.000122 Bis-molybdopterin guanine dinucleotide [cytosol] + 0.000709 cu2 [cytosol] + 0.007808 fe3 [cytosol] + 0.013894 murein5px4p [periplasm] + 0.017868 Phosphatidylethanolamine (dihexadecanoyl, n-C16:0) [cytosol] + 0.045946 pe160 [periplasm] + 0.054154 Phosphatidylethanolamine (dihexadec-9enoyl, n-C16:1) [cytosol] + 0.02106 pe161 [periplasm] → 53.95 ADP [cytosol] + 53.9457 Phosphate [cytosol] + 0.773903 PPi [cytosol] + 53.95 H+ [cytosol]

101. ijo1366_ECOLI_1239_NTD1pp
   H2O + dump → Phosphate + duri  (periplasm)

102. ijo1366_ECOLI_1179_AAMYLpp
   14glucan → malthx  (periplasm)

103. ijo1366_ECOLI_1298_PLIPA1E120pp
   H2O + pe120 → 2agpe120 + H+ + ddca  (periplasm)

104. ECOLI_2080_FE3HOXexs
   fe3 + fe3hox-un → fe3hox  (extracellular space)

105. ijo1366_ECOLI_1203_23PDE9pp
   H2O + 23cgmp → H+ + 3gmp  (periplasm)

106. ijo1366_ECOLI_1207_3NTD9pp
   H2O + 3gmp → Phosphate + gsn  (periplasm)

107. ijo1366_ECOLI_1337_TYRPpp
   H2O + tyrp → Phosphate + tyr-L  (periplasm)

108. ijo1366_ECOLI_1246_GPDDA5pp
   H2O + g3pi → H+ + glyc3p + inost  (periplasm)

109. ijo1366_ECOLI_1218_ASNNpp
   H2O + asn-L → asp-L + nh4  (periplasm)

110. ijo1366_ECOLI_1235_42A12BOOXpp
   H2O + O2 + dopa → h2o2 + nh4 + 34dhpac  (periplasm)

111. ijo1366_ECOLI_1253_NTD9pp
   H2O + gmp → Phosphate + gsn  (periplasm)

112. ijo1366_ECOLI_1202_23PDE4pp
   H2O + 23ccmp → H+ + 3cmp  (periplasm)

113. ijo1366_ECOLI_1206_3NTD4pp
   H2O + 3cmp → Phosphate + cytd  (periplasm)

114. ijo1366_ECOLI_1213_NTD7pp
   H2O + amp → Phosphate + adn  (periplasm)

115. ijo1366_ECOLI_2078_CPGNexs
   cpgn-un + fe3 → cpgn  (extracellular space)

116. ijo1366_ECOLI_1303_PLIPA2E160pp
   H2O + pe160 → 1agpe160 + H+ + hdca  (periplasm)

117. ijo1366_ECOLI_1183_LPLIPAL1E160pp
   1agpe160 + H2O → H+ + hdca + Glycerophosphoethanolamine  (periplasm)

118. ijo1366_ECOLI_1340_UACGALPpp
   H2O + udpacgal → 2 H+ + ump + acgal1p  (periplasm)

119. ijo1366_ECOLI_1344_NTD2pp
   H2O + ump → Phosphate + uri  (periplasm)

120. ijo1366_ECOLI_1209_ACGAL1PPpp
   H2O + acgal1p → Phosphate + acgal  (periplasm)

121. ijo1366_ECOLI_1267_MLDCP2App
   H2O + murein5p5p → alaala + murein5p3p  (periplasm)

122. ijo1366_ECOLI_1264_MDDCP5pp
   H2O + murein5p3p → ala-D + murein4p3p  (periplasm)

123. ijo1366_ECOLI_1348_PETNT181pp
   lipa + pe181 → 12dgr181 + enlipa  (periplasm)

124. ijo1366_ECOLI_1204_23PDE2pp
   H2O + 23cump → H+ + 3ump  (periplasm)

125. ijo1366_ECOLI_1208_3NTD2pp
   H2O + 3ump → Phosphate + uri  (periplasm)

126. ijo1366_ECOLI_1254_GTHRDHpp
   H2O + gthrd → glu-L + cgly  (periplasm)

127. ijo1366_ECOLI_1176_CU1Opp
   O2 + 4 H+ + 4 cu → 2 H2O + 4 cu2  (periplasm)

128. ijo1366_ECOLI_1266_MDDCP3pp
   H2O + murein5p5p → ala-D + murein5p4p  (periplasm)

129. ijo1366_ECOLI_1335_PTHRpp
   H2O + thrp → Phosphate + thr-L  (periplasm)

130. ijo1366_ECOLI_1234_NTD12pp
   H2O + dimp → Phosphate + din  (periplasm)

131. ijo1366_ECOLI_1247_GPDDA3pp
   H2O + g3ps → ser-L + H+ + glyc3p  (periplasm)

132. ijo1366_ECOLI_2079_FEENTERexs
   enter + fe3 → feenter  (extracellular space)

133. ijo1366_ECOLI_1355_MCTP2App
   murein5p5p5p → 2 ala-D + murein5px4px4p  (periplasm)

134. ijo1366_ECOLI_1273_MDDCP2pp
   H2O + murein5px4px4p → ala-D + murein4px4px4p  (periplasm)

135. ijo1366_ECOLI_1263_MDDEP4pp
   H2O + murein4px4px4p → murein4px4p4p  (periplasm)

136. ijo1366_ECOLI_1352_MLTGY4pp
   murein4px4p4p → anhgm4p + murein4px4p  (periplasm)

137. ijo1366_ECOLI_1306_PLIPA1E161pp
   H2O + pe161 → 2agpe161 + H+ + hdcea  (periplasm)

138. ijo1366_ECOLI_1226_NTD4pp
   H2O + cmp → Phosphate + cytd  (periplasm)

139. ijo1366_ECOLI_1310_PLIPA1E181pp
   H2O + pe181 → 2agpe181 + H+ + ocdcea  (periplasm)

140. ijo1366_ECOLI_1305_PLIPA2E161pp
   H2O + pe161 → 1agpe161 + H+ + hdcea  (periplasm)

141. ijo1366_ECOLI_1184_LPLIPAL1E161pp
   1agpe161 + H2O → H+ + Glycerophosphoethanolamine + hdcea  (periplasm)

142. ijo1366_ECOLI_1178_PHYTSpp
   6 H2O + minohp → 6 Phosphate + inost  (periplasm)

143. ijo1366_ECOLI_1257_LACZpp
   H2O + LACT → glc-D + gal  (periplasm)

144. ijo1366_ECOLI_1229_LA4NTpp
   colipa + uLa4n → udcpp + acolipa  (periplasm)

145. ijo1366_ECOLI_1243_GPDDA1pp
   H2O + g3pc → H+ + glyc3p + chol  (periplasm)

146. ijo1366_ECOLI_1342_UDPGALPpp
   H2O + udpgal → 2 H+ + ump + gal1p  (periplasm)

147. ijo1366_ECOLI_1249_GAL1PPpp
   H2O + gal1p → Phosphate + gal  (periplasm)

148. ijo1366_ECOLI_1330_PGPP180pp
   H2O + pgp180 → Phosphate + pg180  (periplasm)

149. ijo1366_ECOLI_1297_PLIPA2E120pp
   H2O + pe120 → 1agpe120 + H+ + ddca  (periplasm)

150. ijo1366_ECOLI_1180_LPLIPAL1E120pp
   1agpe120 + H2O → H+ + Glycerophosphoethanolamine + ddca  (periplasm)

151. ijo1366_ECOLI_1248_GALM2pp
   gal-bD → gal  (periplasm)

152. ijo1366_ECOLI_1300_PLIPA1E140pp
   H2O + pe140 → 2agpe140 + H+ + ttdca  (periplasm)

153. ijo1366_ECOLI_1341_UDPGPpp
   H2O + udpg → 2 H+ + g1p + ump  (periplasm)

154. ijo1366_ECOLI_1242_G1PPpp
   H2O + g1p → Phosphate + glc-D  (periplasm)

155. ijo1366_ECOLI_1343_UGLCURPpp
   H2O + udpglcur → 2 H+ + ump + glcur1p  (periplasm)

156. ijo1366_ECOLI_1250_GUR1PPpp
   H2O + glcur1p → Phosphate + glcur  (periplasm)

157. ijo1366_ECOLI_1301_PLIPA2E141pp
   H2O + pe141 → 1agpe141 + H+ + ttdcea  (periplasm)

158. ijo1366_ECOLI_1182_LPLIPAL1E141pp
   1agpe141 + H2O → H+ + Glycerophosphoethanolamine + ttdcea  (periplasm)

159. ijo1366_ECOLI_2077_LIPAHT2ex
   h + hdca + colipa → h2o + hacolipa  (extracellular space)

160. ijo1366_ECOLI_1231_NTD6pp
   H2O + dAMP → Phosphate + dad-2  (periplasm)

161. ijo1366_ECOLI_1354_MCTP1Bpp
   murein5p5p → alaala + murein5px3p  (periplasm)

162. ijo1366_ECOLI_1268_MLDCP3App
   H2O + murein5px3p → alaala + murein3px3p  (periplasm)

163. ijo1366_ECOLI_1258_MLDEP1pp
   H2O + murein3px3p → murein3p3p  (periplasm)

164. ijo1366_ECOLI_1269_MLDEP2pp
   H2O + murein5px3p → murein5p3p  (periplasm)

165. ECOLI_2081_FECRMexs
   fe3 + fecrm-un → fecrm  (extracellular space)

166. ijo1366_ECOLI_1331_PGPP181pp
   H2O + pgp181 → Phosphate + pg181  (periplasm)

167. ijo1366_ECOLI_1238_NTD5pp
   H2O + dtmp → Phosphate + thymd  (periplasm)

168. ECOLI_1175_ECAP1pp
   2 unagamuf → H+ + C03543 + eca2und  (periplasm)

169. ECOLI_1339_UDCPDPpp
   H2O + C03543 → Phosphate + H+ + udcpp  (periplasm)

170. ECOLI_1240_ECAP2pp
   eca2und + unagamuf → H+ + C03543 + eca3und  (periplasm)

171. ECOLI_1241_ECAP3pp
   eca3und + unagamuf → H+ + C03543 + eca4und  (periplasm)

172. ECOLI_1227_ECA4OALpp
   colipa + eca4und → H+ + C03543 + eca4colipa  (periplasm)

173. Enterobacterial common antigen (x4) O-antigen ligase (periplasm)
   colipa + eca4und → H+ + eca4colipa + Undecaprenyl diphosphate; C04574  (periplasm)

174. Lipid A core kinase (periplasm)
   colipa + Undecaprenyl diphosphate; C04574 → udcpp + Core oligosaccharide lipid A diphosphate  (periplasm)

175. Undecaprenyl-diphosphatase (periplasm)
   H2O + Undecaprenyl diphosphate; C04574 → Phosphate + H+ + udcpp  (periplasm)

176. Enterobacterial common antigen polymerase (periplasm)
   eca3und + unagamuf → H+ + eca4und + Undecaprenyl diphosphate; C04574  (periplasm)

177. Enterobacterial common antigen polymerase (periplasm)
   eca2und + unagamuf → H+ + eca3und + Undecaprenyl diphosphate; C04574  (periplasm)

178. ijo1366_ECOLI_1325_PGPP120pp
   H2O + pgp120 → Phosphate + pg120  (periplasm)

179. ijo1366_ECOLI_1309_PLIPA2E181pp
   H2O + pe181 → 1agpe181 + H+ + ocdcea  (periplasm)

180. ijo1366_ECOLI_1186_LPLIPAL1E181pp
   1agpe181 + H2O → H+ + Glycerophosphoethanolamine + ocdcea  (periplasm)

181. ijo1366_ECOLI_1302_PLIPA1E141pp
   H2O + pe141 → 2agpe141 + H+ + ttdcea  (periplasm)

182. ijo1366_ECOLI_1338_UACGAMPpp
   H2O + uacgam → 2 H+ + ump + acgam1p  (periplasm)

183. ijo1366_ECOLI_1210_ACGAM1PPpp
   H2O + acgam1p → Phosphate + acgam  (periplasm)

184. ijo1366_ECOLI_1336_TREHpp
   H2O + tre → 2 glc-D  (periplasm)

185. ijo1366_ECOLI_1329_PGPP161pp
   H2O + pgp161 → Phosphate + pg161  (periplasm)

186. ijo1366_ECOLI_1201_23PDE7pp
   H2O + 23camp → H+ + 3amp  (periplasm)

187. ijo1366_ECOLI_1205_3NTD7pp
   H2O + 3amp → Phosphate + adn  (periplasm)

188. ijo1366_ECOLI_1256_NTD11pp
   H2O + imp → Phosphate + ins  (periplasm)

189. ijo1366_ECOLI_1326_PGPP140pp
   H2O + pgp140 → Phosphate + pg140  (periplasm)

190. ijo1366_ECOLI_1328_PGPP160pp
   H2O + pgp160 → Phosphate + pg160  (periplasm)

191. ijo1366_ECOLI_1332_PPTHpp
   H2O + ppt → Phosphate + h2  (periplasm)

192. ECOLI_2076_ARBTNexs
   arbtn + fe3 → arbtn  (extracellular space)

193. ijo1366_ECOLI_1333_PSP_Lpp
   H2O + pser-L → Phosphate + ser-L  (periplasm)

194. ijo1366_ECOLI_1304_PLIPA1E160pp
   H2O + pe160 → 2agpe160 + H+ + hdca  (periplasm)

195. ijo1366_ECOLI_1230_CYANSTpp
   tsul + cyan → H+ + so3 + tcynt  (periplasm)

196. ijo1366_ECOLI_1327_PGPP141pp
   H2O + pgp141 → Phosphate + pg141  (periplasm)

197. ijo1366_ECOLI_1347_PETNT161pp
   lipa + pe161 → 12dgr161 + enlipa  (periplasm)

198. ECOLI_2082_FEOXAMexs
   fe3 + feoxam-un → feoxam  (extracellular space)

199. ijo1366_ECOLI_1345_NTD10pp
   H2O + xmp → Phosphate + xtsn  (periplasm)

200. Aerobactin Fe-loading reaction (spontaneous)
   arbtn + fe3 → Aerobactin  (extracellular space)

201. Enterobacterial common antigen polymerase (periplasm)
   2 unagamuf → H+ + eca2und + Undecaprenyl diphosphate; C04574  (periplasm)

202. Fe(III) hydroxamate Fe-loading reaction (spontaneaous)
   fe3 + fe3hox-un → fe3hox  (extracellular space)

203. Ferrichrome Fe(III)-loading reaction (spontaneous)
   fe3 + fecrm-un → fecrm  (extracellular space)

204. Ferroxamine Fe3-loading reaction (spontaneous)
   fe3 + feoxam-un → feoxam  (extracellular space)

205. D-Fructose-2,6-bisphosphate 2-phosphohydrolase
   H2O + D-Fructose 2,6-bisphosphate ⇌ Phosphate + D-fructose-6-phosphate  (cytosol)

206. ijo1366_ECOLI_728_TKT2
   D-Xylulose5-phosphate + D-Erythrose4-phosphate ⇌ D-fructose-6-phosphate + DL-Glyceraldehyde 3-phosphate  (cytosol)

207. ijo1366_ECOLI_735_F6PP
   H2O + D-fructose-6-phosphate → Phosphate + fru  (cytosol)

208. ijo1366_ECOLI_734_GF6PTA
   L-Glutamine + D-fructose-6-phosphate → L-Glutamate + gam6p  (cytosol)

209. ijo1366_ECOLI_376_TYRTA
   2-Oxoglutarate + L-Tyrosine ⇌ L-Glutamate + p-hydroxyphenylpyruvate  (cytosol)

210. ijo1366_ECOLI_257_LEUTAi
   L-Glutamate + 4mop → 2-Oxoglutarate + L-Leucine  (cytosol)

211. ijo1366_ECOLI_377_VALTA
   2-Oxoglutarate + L-Valine ⇌ L-Glutamate + 3mob  (cytosol)

212. ijo1366_ECOLI_824_OHPBAT
   L-Glutamate + ohpb ⇌ 2-Oxoglutarate + 4-(Phosphonooxy)-threonine  (cytosol)

213. 2-Oxoglutarate:NADP+ 2-oxidoreductase (CoA-succinylating)
   NADP + CoA + 2-Oxoglutarate ⇌ NADPH + CO2 + H+ + Succinyl-CoA  (cytosol)

214. Succinyl-CoA hydrolase
   H2O + Succinyl-CoA ⇌ CoA + Succinate  (cytosol)

215. ijo1366_ECOLI_324_ACOTA
   2-Oxoglutarate + acorn ⇌ L-Glutamate + acg5sa  (cytosol)

216. ijo1366_ECOLI_823_HSTPT
   L-Glutamate + imacp → 2-Oxoglutarate + hisp  (cytosol)

217. ijo1366_ECOLI_374_SDPTA
   2-Oxoglutarate + sl26da ⇌ L-Glutamate + sl2a6o  (cytosol)

218. ijo1366_ECOLI_502_GLNS
   ATP + L-Glutamate + NH3 → ADP + Phosphate + L-Glutamine + H+  (cytosol)

219. ijo1366_ECOLI_620_ADCS
   L-Glutamine + chor → L-Glutamate + 4adcho  (cytosol)